Vitamin B6 metabolism in Helicobacter pylori Hp P 25
Subsystem of AGORA2 Helicobacter pylori Hp P 25, a genome-scale metabolic model of Helicobacter pylori Hp P 25, version 2.01. It holds 9 reactions and 10 genes.
Reactions are grouped by the subsystem they have in other AGORA2 strains.

1. Erythrose 4-phosphate dehydrogenase, EC 1.2.1.72
   D-Erythrose 4-phosphate + H2O + NAD+ <-> 4-Phospho-D-erythronate + 2 H+ + NADH  (cytoplasm)
   Genes: 992084.3.1292.peg or 992084.3.1771.peg

2. Erythronate 4-phosphate (4per) dehydrogenase, EC 1.1.1.290
   4-Phospho-D-erythronate + NAD+ <-> H+ + NADH + 2-Oxo-3-hydroxy-4-phosphobutanoate  (cytoplasm)
   Genes: 992084.3.343_4.peg

3. O-Phospho-4-hydroxy-L-threonine:2-oxoglutarate aminotransferase, EC 2.6.1.52
   L-glutamate + 2-Oxo-3-hydroxy-4-phosphobutanoate <-> 2-Oxoglutarate + O-Phospho-4-hydroxy-L-threonine  (cytoplasm)
   Genes: 992084.3.1079.peg

4. 4-Hydroxy-L-threonine synthase, EC 4.2.3.1
   H2O + O-Phospho-4-hydroxy-L-threonine -> 4-Hydroxy-L-threonine + phosphate  (cytoplasm)
   Genes: AYS10_RS01575 or WP_001117310.1

5. NAD-dependent threonine 4-phosphate dehydrogenase, EC 1.1.1.262
   NAD+ + O-Phospho-4-hydroxy-L-threonine <-> 2-Amino-3-oxo-4-phosphonooxybutyrate + H+ + NADH  (cytoplasm)
   Genes: 992084.3.224_6.peg

6. 4-hydroxythreonine-4-phosphate dehydrogenase, EC 1.1.1.262
   2-Amino-3-oxo-4-phosphonooxybutyrate + H+ -> 3-Amino-2-oxopropyl phosphate + CO2  (cytoplasm)
   Genes: AYS10_RS01020 or WP_001075057.1

7. pyridoxine 5-phosphate synthase, EC 2.6.99.2
   3-Amino-2-oxopropyl phosphate + 1-deoxy-D-xylulose 5-phosphate -> 2 H2O + H+ + Pyridoxine 5-phosphate + phosphate  (cytoplasm)
   Genes: 992084.3.223.peg

8. 4-(phosphonooxy)threonine:NAD oxidoreductase
   NAD+ + O-Phospho-4-hydroxy-L-threonine <-> 3-Amino-2-oxopropyl phosphate + CO2 + NADH  (cytoplasm)
   Genes: WP_001075057.1 or AYS10_RS01020

9. Pyridoxine biosynthesis glutamine amidotransferase, EC 2.4.2.-
   Glyceraldehyde 3-phosphate + L-glutamine + D-ribulose 5-phosphate(2-) -> L-glutamate + 3 H2O + H+ + phosphate + Pyridoxal 5-phosphate  (cytoplasm)